A KEGG organism pathway
Organism: Lysobacter auxotrophicus (Prokaryotes > Bacteria > other Gammaproteobacteria > Lysobacter)
The steps and any description are KEGG's general ones. This genome's genes are matched to them by orthology.

[Reaction sequence 1]
1) ADP => dADP. dADP + Thioredoxin disulfide + H2O <=> Thioredoxin + ADP (R02017, EC 1.17.4.1). Catalysed by ribonucleoside-diphosphate reductase alpha chain: LA521A_05060, LA521A_31120; ribonucleoside-diphosphate reductase beta chain: LA521A_31130.
2) dADP <=> dATP. ATP + dADP <=> ADP + dATP (R01137, EC 2.7.4.6). Catalysed by nucleoside-diphosphate kinase: ndk (LA521A_15640).
3) New starting compound: GDP => dGDP. dGDP + Thioredoxin disulfide + H2O <=> GDP + Thioredoxin (R02019, EC 1.17.4.1). Catalysed by ribonucleoside-diphosphate reductase alpha chain: LA521A_05060, LA521A_31120; ribonucleoside-diphosphate reductase beta chain: LA521A_31130.
4) dGDP <=> dGTP. ATP + dGDP <=> ADP + dGTP (R01857, EC 2.7.4.6). Catalysed by nucleoside-diphosphate kinase: ndk.
5) New starting compound: CDP => dCDP. dCDP + Thioredoxin disulfide + H2O <=> Thioredoxin + CDP (R02024, EC 1.17.4.1). Catalysed by ribonucleoside-diphosphate reductase alpha chain: LA521A_05060, LA521A_31120; ribonucleoside-diphosphate reductase beta chain: LA521A_31130.
6) dCDP <=> dCTP. ATP + dCDP <=> ADP + dCTP (R02326, EC 2.7.4.6). Catalysed by nucleoside-diphosphate kinase: ndk.
7) New starting compound: UDP <=> dUDP. dUDP + Thioredoxin disulfide + H2O <=> Thioredoxin + UDP (R02018, EC 1.17.4.1). Catalysed by ribonucleoside-diphosphate reductase alpha chain: LA521A_05060, LA521A_31120; ribonucleoside-diphosphate reductase beta chain: LA521A_31130.
8) dUDP <=> dUTP. ATP + dUDP <=> ADP + dUTP (R02331, EC 2.7.4.6). Catalysed by nucleoside-diphosphate kinase: ndk.

[Reaction sequence 2]
1) UDP <=> dUDP. Reaction R02018 (LA521A_05060, LA521A_31120, LA521A_31130), as in step 7 of reaction sequence 1.
2) dUDP <=> dUTP. Reaction R02331 (ndk), as in step 8 of reaction sequence 1.
3) dUTP => dUMP. dUTP + H2O <=> dUMP + Diphosphate (R02100, EC 3.6.1.23). Catalysed by dUTP diphosphatase: dut (LA521A_35850).
4) dUMP => dTMP. dUMP + 5,10-Methylenetetrahydrofolate <=> Dihydrofolate + dTMP (R02101, EC 2.1.1.45). Catalysed by thymidylate synthase: LA521A_08660.
5) dTMP => dTDP. ATP + dTMP <=> ADP + dTDP (R02094, EC 2.7.4.9). Catalysed by dTMP kinase: tmk (LA521A_24360).
6) dTDP <=> dTTP. ATP + dTDP <=> ADP + dTTP (R02093, EC 2.7.4.6). Catalysed by nucleoside-diphosphate kinase: ndk.

[Reaction sequence 3]
1) IMP => Xanthosine 5'-phosphate. IMP + NAD+ + H2O <=> Xanthosine 5'-phosphate + NADH + H+ (R01130, EC 1.1.1.205). Catalysed by IMP dehydrogenase: guaB (LA521A_15770).
2) Xanthosine 5'-phosphate => GMP. ATP + Xanthosine 5'-phosphate + Ammonia <=> AMP + Diphosphate + GMP (R01230, EC 6.3.5.2). Catalysed by GMP synthase (glutamine-hydrolysing): LA521A_01450, guaA (LA521A_15780), LA521A_21600. Alternatively: ATP + Xanthosine 5'-phosphate + L-Glutamine + H2O <=> AMP + Diphosphate + GMP + L-Glutamate (R01231, EC 6.3.5.2). Catalysed by GMP synthase (glutamine-hydrolysing): LA521A_01450, guaA, LA521A_21600.
3) GMP <=> GDP. ATP + GMP <=> ADP + GDP (R00332, EC 2.7.4.8). Catalysed by guanylate kinase: gmk (LA521A_31570).
4) GDP <=> GTP. ATP + GDP <=> ADP + GTP (R00330, EC 2.7.4.6). Catalysed by nucleoside-diphosphate kinase: ndk.

[Reaction sequence 4]
1) UMP <=> UDP. ATP + UMP <=> ADP + UDP (R00158, EC 2.7.4.22). Catalysed by uridylate kinase: pyrH (LA521A_11670).
2) UDP <=> UTP. ATP + UDP <=> ADP + UTP (R00156, EC 2.7.4.6). Catalysed by nucleoside-diphosphate kinase: ndk.
3) UTP => CTP. ATP + UTP + Ammonia <=> ADP + Orthophosphate + CTP (R00571, EC 6.3.4.2). Catalysed by CTP synthase: LA521A_10670. Alternatively: ATP + UTP + L-Glutamine + H2O <=> ADP + Orthophosphate + CTP + L-Glutamate (R00573, EC 6.3.4.2). Catalysed by CTP synthase: LA521A_10670.
4) CTP <=> CDP. ATP + CDP <=> ADP + CTP (R00570, EC 2.7.4.6). Catalysed by nucleoside-diphosphate kinase: ndk.

[Reaction sequence 5 (genes listed for only part of it)]
1) AMP => IMP. Reaction R00181. No gene is listed for this step.
2) IMP => Inosine. IMP + H2O <=> Inosine + Orthophosphate (R01126, EC 3.1.3.5). Catalysed by 5'-nucleotidase: LA521A_15050; 5'/3'-nucleotidase: surE (LA521A_10760).
3) From the substrate of step 1: AMP => Adenosine. AMP + H2O <=> Adenosine + Orthophosphate (R00183, EC 3.1.3.5). Catalysed by 5'-nucleotidase: LA521A_15050; 5'/3'-nucleotidase: surE.
4) Adenosine => Inosine. Adenosine + H2O <=> Inosine + Ammonia (R01560, EC 3.5.4.4). Catalysed by purine-nucleoside/S-methyl-5'-thioadenosine phosphorylase / adenosine deaminase: pgeF (LA521A_07690).
5) Inosine <=> Hypoxanthine. Inosine + Orthophosphate <=> Hypoxanthine + alpha-D-Ribose 1-phosphate (R01863, EC 2.4.2.1). Catalysed by purine-nucleoside/S-methyl-5'-thioadenosine phosphorylase / adenosine deaminase: pgeF.
6) Hypoxanthine => Xanthine. Hypoxanthine + NAD+ + H2O <=> Xanthine + NADH + H+ (R01768, EC 1.17.1.4). Catalysed by xanthine dehydrogenase YagR molybdenum-binding subunit: LA521A_19480; xanthine dehydrogenase YagS FAD-binding subunit: LA521A_19470; xanthine dehydrogenase YagT iron-sulfur-binding subunit: paoA (LA521A_19460).
7) Xanthine => Urate. Xanthine + NAD+ + H2O <=> Urate + NADH + H+ (R02103, EC 1.17.1.4). Catalysed by xanthine dehydrogenase YagR molybdenum-binding subunit: LA521A_19480; xanthine dehydrogenase YagS FAD-binding subunit: LA521A_19470; xanthine dehydrogenase YagT iron-sulfur-binding subunit: paoA.

[Reaction sequence 6]
1) IMP => N6-(1,2-Dicarboxyethyl)-AMP. GTP + IMP + L-Aspartate <=> GDP + Orthophosphate + N6-(1,2-Dicarboxyethyl)-AMP (R01135, EC 6.3.4.4). Catalysed by adenylosuccinate synthase: LA521A_10920.
2) N6-(1,2-Dicarboxyethyl)-AMP => AMP. N6-(1,2-Dicarboxyethyl)-AMP <=> Fumarate + AMP (R01083, EC 4.3.2.2). Catalysed by adenylosuccinate lyase: purB (LA521A_14840).
3) AMP <=> ADP. ATP + AMP <=> 2 ADP (R00127, EC 2.7.4.3). Catalysed by adenylate kinase: LA521A_31870.
4) ADP <=> ATP. ATP + NDP <=> ADP + Nucleoside triphosphate (R00331, EC 2.7.4.6). Catalysed by nucleoside-diphosphate kinase: ndk.

[Reaction sequence 7]
1) GMP => Guanosine. GMP + H2O <=> Guanosine + Orthophosphate (R01227, EC 3.1.3.5). Catalysed by 5'-nucleotidase: LA521A_15050; 5'/3'-nucleotidase: surE.
2) Guanosine <=> Guanine. Guanosine + Orthophosphate <=> Guanine + alpha-D-Ribose 1-phosphate (R02147, EC 2.4.2.1). Catalysed by purine-nucleoside/S-methyl-5'-thioadenosine phosphorylase / adenosine deaminase: pgeF.
3) Guanine => Xanthine. Guanine + H2O <=> Xanthine + Ammonia (R01676, EC 3.5.4.3). Catalysed by guanine deaminase: LA521A_23630.
4) Xanthine => Urate. Reaction R02103 (LA521A_19480, LA521A_19470, paoA), as in step 7 of reaction sequence 5.

[Further reactions]
  AMP => Adenine. AMP + H2O <=> Adenine + D-Ribose 5-phosphate (R00182, EC 3.2.2.4). Catalysed by AMP nucleosidase: LA521A_34950; pyrimidine/purine-5'-nucleotide nucleosidase: ppnN (LA521A_27780).
  Adenine <=> AMP. AMP + Diphosphate <=> Adenine + 5-Phospho-alpha-D-ribose 1-diphosphate (R00190, EC 2.4.2.7). Catalysed by adenine phosphoribosyltransferase: LA521A_08860.
  Hypoxanthine => IMP. IMP + Diphosphate <=> Hypoxanthine + 5-Phospho-alpha-D-ribose 1-diphosphate (R01132, EC 2.4.2.8). Catalysed by hypoxanthine phosphoribosyltransferase: LA521A_24150.
  dGMP => Deoxyguanosine. dGMP + H2O <=> Deoxyguanosine + Orthophosphate (R01968, EC 3.1.3.5). Catalysed by 5'-nucleotidase: LA521A_15050; 5'/3'-nucleotidase: surE.
  Guanine => GMP. GMP + Diphosphate <=> Guanine + 5-Phospho-alpha-D-ribose 1-diphosphate (R01229, EC 2.4.2.8). Catalysed by hypoxanthine phosphoribosyltransferase: LA521A_24150.
  dGMP <=> dGDP. ATP + dGMP <=> ADP + dGDP (R02090, EC 2.7.4.8). Catalysed by guanylate kinase: gmk.
  CMP => Cytosine. CMP + H2O <=> Cytosine + D-Ribose 5-phosphate (R00510, EC 3.2.2.10). Catalysed by pyrimidine/purine-5'-nucleotide nucleosidase: ppnN.
  Cytosine => Uracil. Cytosine + H2O <=> Uracil + Ammonia (R00974, EC 3.5.4.1). Catalysed by cytosine/creatinine deaminase: LA521A_04660.
  Uracil => UMP. UMP + Diphosphate <=> Uracil + 5-Phospho-alpha-D-ribose 1-diphosphate (R00966, EC 2.4.2.9). Catalysed by uracil phosphoribosyltransferase: upp (LA521A_26480).
  UMP => Uridine. UMP + H2O <=> Uridine + Orthophosphate (R00963, EC 3.1.3.5). Catalysed by 5'-nucleotidase: LA521A_15050; 5'/3'-nucleotidase: surE.
  UMP => Uracil. UMP + H2O <=> Uracil + D-Ribose 5-phosphate (R12955, EC 3.2.2.10). Catalysed by pyrimidine/purine-5'-nucleotide nucleosidase: ppnN.
  CMP => Cytidine. CMP + H2O <=> Cytidine + Orthophosphate (R00511, EC 3.1.3.5). Catalysed by 5'-nucleotidase: LA521A_15050; 5'/3'-nucleotidase: surE.
  CMP <=> CDP. ATP + CMP <=> ADP + CDP (R00512, EC 2.7.4.25). Catalysed by CMP/dCMP kinase: cmk (LA521A_15500).
  dUMP => dUDP. ATP + dUMP <=> ADP + dUDP (R02098, EC 2.7.4.9). Catalysed by dTMP kinase: tmk.
  dUMP => Deoxyuridine. dUMP + H2O <=> Deoxyuridine + Orthophosphate (R02102, EC 3.1.3.5). Catalysed by 5'-nucleotidase: LA521A_15050; 5'/3'-nucleotidase: surE.
  Deoxyuridine => dUMP. ATP + Deoxyuridine <=> ADP + dUMP (R02099, EC 2.7.1.21). Catalysed by thymidine kinase: LA521A_01720.
  dCMP => Deoxycytidine. dCMP + H2O <=> Deoxycytidine + Orthophosphate (R01664, EC 3.1.3.5). Catalysed by 5'-nucleotidase: LA521A_15050; 5'/3'-nucleotidase: surE.
  dCMP <=> dCDP. ATP + dCMP <=> ADP + dCDP (R01665, EC 2.7.4.25). Catalysed by CMP/dCMP kinase: cmk.
  dCTP => dUTP. dCTP + H2O <=> dUTP + Ammonia (R02325, EC 3.5.4.13). Catalysed by dCTP deaminase: dcd (LA521A_13210).
  dTMP => Thymidine. dTMP + H2O <=> Thymidine + Orthophosphate (R01569, EC 3.1.3.5). Catalysed by 5'-nucleotidase: LA521A_15050; 5'/3'-nucleotidase: surE.
  Thymidine => dTMP. ATP + Thymidine <=> ADP + dTMP (R01567, EC 2.7.1.21). Catalysed by thymidine kinase: LA521A_01720.
  dTMP => Thymine. dTMP + H2O <=> Thymine + 2-Deoxy-D-ribose 1-phosphate (R12956, EC 3.2.2.10). Catalysed by pyrimidine/purine-5'-nucleotide nucleosidase: ppnN.
  dTTP => dTMP. dTTP + H2O <=> dTMP + Diphosphate (R11323, EC 3.6.1.9, 3.6.1.-). Catalysed by nucleoside triphosphate diphosphatase: mazG (LA521A_08490); nucleoside triphosphate pyrophosphatase: LA521A_11370.
  Adenosine <=> AMP. ATP + Adenosine <=> ADP + AMP (R00185, EC 2.7.1.20). Catalysed by adenosine kinase: LA521A_04760.
  Adenosine <=> Adenine. Adenosine + Orthophosphate <=> Adenine + alpha-D-Ribose 1-phosphate (R01561, EC 2.4.2.1). Catalysed by purine-nucleoside/S-methyl-5'-thioadenosine phosphorylase / adenosine deaminase: pgeF.
  Xanthine => Xanthosine 5'-phosphate. Xanthosine 5'-phosphate + Diphosphate <=> Xanthine + 5-Phospho-alpha-D-ribose 1-diphosphate (R02142, EC 2.4.2.8). Catalysed by hypoxanthine phosphoribosyltransferase: LA521A_24150.
  Xanthosine 5'-phosphate => Xanthosine. Xanthosine 5'-phosphate + H2O <=> Xanthosine + Orthophosphate (R02719, EC 3.1.3.5). Catalysed by 5'-nucleotidase: LA521A_15050; 5'/3'-nucleotidase: surE.
  ATP => AMP. ATP + H2O <=> AMP + Diphosphate (R00087, EC 3.6.1.9). Catalysed by nucleoside triphosphate diphosphatase: mazG.
  GTP => GMP. GTP + H2O <=> GMP + Diphosphate (R00426, EC 3.6.1.9). Catalysed by nucleoside triphosphate diphosphatase: mazG.
  UTP => UMP. UTP + H2O <=> UMP + Diphosphate (R00662, EC 3.6.1.9, 3.6.1.-). Catalysed by nucleoside triphosphate diphosphatase: mazG; nucleoside triphosphate pyrophosphatase: LA521A_11370; UTP pyrophosphatase: LA521A_16560.
  CTP => CMP. CTP + H2O <=> CMP + Diphosphate (R00515, EC 3.6.1.9, 3.6.1.-). Catalysed by nucleoside triphosphate diphosphatase: mazG; nucleoside triphosphate pyrophosphatase: LA521A_11370.
  XTP => Xanthosine 5'-phosphate. XTP + H2O <=> Xanthosine 5'-phosphate + Diphosphate (R02720, EC 3.6.1.66). Catalysed by XTP/dITP diphosphohydrolase: rdgB (LA521A_31610).
  dIDP <=> dITP. ATP + dIDP <=> ADP + dITP (R03530, EC 2.7.4.6). Catalysed by nucleoside-diphosphate kinase: ndk.
  dITP => 2'-Deoxyinosine 5'-phosphate. dITP + H2O <=> 2'-Deoxyinosine 5'-phosphate + Diphosphate (R03531, EC 3.6.1.66). Catalysed by XTP/dITP diphosphohydrolase: rdgB.
  2'-Deoxyinosine 5'-phosphate => Deoxyinosine. 2'-Deoxyinosine 5'-phosphate + H2O <=> Deoxyinosine + Orthophosphate (R12958, EC 3.1.3.5). Catalysed by 5'-nucleotidase: LA521A_15050; 5'/3'-nucleotidase: surE.
  IDP <=> ITP. ATP + IDP <=> ADP + ITP (R00722, EC 2.7.4.6). Catalysed by nucleoside-diphosphate kinase: ndk.
  dAMP <=> dADP. ATP + dAMP <=> ADP + dADP (R01547, EC 2.7.4.3). Catalysed by adenylate kinase: LA521A_31870.
  dAMP => Deoxyadenosine. dAMP + H2O <=> Deoxyadenosine + Orthophosphate (R02088, EC 3.1.3.5). Catalysed by 5'-nucleotidase: LA521A_15050; 5'/3'-nucleotidase: surE.

The pathway described above: Nucleotide metabolism - Lysobacter auxotrophicus
KEGG pathway laux01232
Class: Pathway map

[Modules complete in this genome]
  Adenine ribonucleotide biosynthesis, IMP => ADP,ATP (M00049)
  Guanine ribonucleotide biosynthesis, IMP => GDP,GTP (M00050)
  Pyrimidine ribonucleotide biosynthesis, UMP => UDP/UTP,CDP/CTP (M00052)
  Deoxyribonucleotide biosynthesis, ADP/GDP/CDP/UDP => dATP/dGTP/dCTP/dUTP (M00053)
  Pyrimidine deoxyribonucleotide biosynthesis, UDP => dTTP (M00938)
  Guanine ribonucleotide degradation, GMP => Urate (M00959)
  Adenine ribonucleotide degradation, AMP => Urate (M00958)
